thiazole component of thiamine diphosphate biosynthesis II in an organism or community that the file does not name
Subsystem of filtered-Reactions.tbl (DriesClose/Validation-PaRMMoSaHN), a genome-scale metabolic model of an organism or community that the file does not name. It holds 4 reactions and 4 genes.

reaction | equation | compartment | EC | gene rule | PMID
rxn03909_c0: 1-Deoxy-D-xylulose-5-phosphate pyruvate-lyase (carboxylating) | Pyruvate + H+ + Glyceraldehyde3-phosphate → CO2 + 1-deoxy-D-xylulose5-phosphate | cytosol | 2.2.1.7, 4.1.3.37 | KMAKEL_15595 | -
rxn27289_c0: thiazole synthase | 1-deoxy-D-xylulose5-phosphate + C-terminal Gly-NH-CH(2)-C(O)SH residue + Iminoglycine → 2 H2O + (2R,5Z)-4-methyl-5-[2-(phosphonatooxy)ethylidene]-2,5-dihydro-1,3-thiazole-2-carboxylate + C-terminal Gly-Gly residue | cytosol | 2.8.1.10 | KMAKEL_06880 | -
rxn25837_c0: RXN-9787 | L-Cysteine + a [ThiI sulfur-carrier protein]-L-cysteine → L-Alanine + a ThiI persulfide | cytosol | 2.8.1.7 | KMAKEL_15060 or KMAKEL_15680 | -
rxn25838_c0: RXN-9788 | 2 Reducedferredoxin + a ThiI persulfide + Adenylated-ThiS-Proteins → AMP + 2 Oxidizedferredoxin + a [ThiI sulfur-carrier protein]-L-cysteine + C-terminal Gly-NH-CH(2)-C(O)SH residue | cytosol | 2.8.1.7 | KMAKEL_15060 or KMAKEL_15680 | -

Genes: KMAKEL_15595, KMAKEL_15060, KMAKEL_15680, KMAKEL_06880